Cardiolipin Biosynthesis CL(13:0/i-13:0/21:0/21:0) (SMP0197132)

Organism: Homo sapiens
Category: Metabolite Pathway / Metabolic

Summary:
Cardiolipin (CL) is an important component of the inner mitochondrial membrane where it constitutes about 20% of the total lipid composition. It is essential for the optimal function of numerous enzymes that are involved in mitochondrial energy metabolism (Wikipedia). Cardiolipin biosynthesis occurs mainly in the mitochondria, but there also exists an alternative synthesis route for CDP-diacylglycerol that takes place in the endoplasmic reticulum. This second route may supplement this pathway. All membrane-localized enzymes are coloured dark green in the image. First, dihydroxyacetone phosphate (or glycerone phosphate) from glycolysis is used by the cytosolic enzyme glycerol-3-phosphate dehydrogenase [NAD(+)] to synthesize sn-glycerol 3-phosphate. Second, the mitochondrial outer membrane enzyme glycerol-3-phosphate acyltransferase esterifies an acyl-group to the sn-1 position of sn-glycerol 3-phosphate to form 1-acyl-sn-glycerol 3-phosphate (lysophosphatidic acid or LPA). Third, the enzyme 1-acyl-sn-glycerol-3-phosphate acyltransferase converts LPA into phosphatidic acid (PA or 1,2-diacyl-sn-glycerol 3-phosphate) by esterifying an acyl-group to the sn-2 position of the glycerol backbone. PA is then transferred to the inner mitochondrial membrane to continue cardiolipin synthesis. Fourth, magnesium-dependent phosphatidate cytidylyltransferase catalyzes the conversion of PA into CDP-diacylglycerol. Fifth, CDP-diacylglycerol--glycerol-3-phosphate 3-phosphatidyltransferase synthesizes phosphatidylglycerophosphate (PGP). Sixth, phosphatidylglycerophosphatase and protein-tyrosine phosphatase dephosphorylates PGP to form phosphatidylglycerol (PG). Last, cardiolipin synthase catalyzes the synthesis of cardiolipin by transferring a phosphatidyl group from a second CDP-diacylglycerol to PG. It requires a divalent metal cation cofactor.

References:
PMID 16678169, PMID 21173190, PMID 22409430, PMID 18238778, PMID 24549054, PMID 7772607, PMID 14702039, PMID 17974005